Path2Models BMID000000142818: Galactose metabolism
Organism: Chlamydia trachomatis serovar G (strain G/9768)
5 reactions and 2 genes.
The model assigns no subsystems; reactions are grouped by the KEGG pathway of their KEGG reaction, so a group may be only a fragment of its pathway. Arrows are two-way because the pipeline did not curate directions.

- H(+) + D-tagatose 1,6-bisphosphate + ADP <-> ATP + D-tagatofuranose 6-phosphate(2-) in the intracellular. ATP:D-tagatose-6-phosphate 1-phosphotransferase (EC 2.7.1.11, 2.7.1.144, 2.7.1.145, 2.7.1.56), encoded by G9768_01055.
- 2 H(+) + D-tagatose 1,6-bisphosphate + CDP <-> CTP(3-) + D-tagatofuranose 6-phosphate(2-) in the intracellular. CTP:D-Tagatose 6-phosphate 1-phosphotransferase (EC 2.7.1.11), encoded by G9768_01055.
- 2 H(+) + D-tagatose 1,6-bisphosphate + UDP <-> UTP (3-) + D-tagatofuranose 6-phosphate(2-) in the intracellular. UTP:D-Tagatose 6-phosphate 1-phosphotransferase (EC 2.7.1.11), encoded by G9768_01055.
- 2 H(+) + D-tagatose 1,6-bisphosphate + IDP <-> ITP(3-) + D-tagatofuranose 6-phosphate(2-) in the intracellular. ITP:D-Tagatose 6-phosphate 1-phosphotransferase (EC 2.7.1.11), encoded by G9768_01055.
- alpha-D-glucose 6-phosphate(2-) <-> alpha-D-glucose 1-phosphate(2-) in the intracellular. alpha-D-Glucose 1-phosphate 1,6-phosphomutase (EC 5.4.2.10, 5.4.2.2, 5.4.2.5, 5.4.2.6, 5.4.2.8), encoded by MetaCyc_GJU4_309_MONOMER.

Genes: G9768_01055, MetaCyc_GJU4_309_MONOMER